Histidine metabolism in an organism or community that the file does not name
Subsystem of Ectocarpus_orthofinder (natJimenez/eukaryo_methods), a genome-scale metabolic model of an organism or community that the file does not name. It holds 18 reactions and 12 genes.

1. 5-Amino-2-oxopentanoate:2-oxoglutarate aminotransferase, cytosol
   L-Histidinol phosphate + 2-Oxoglutarate <=> 3-(Imidazol-4-yl)-2-oxopropyl phosphate + L-Glutamate  (cytosol)
   Genes: CBJ30455.1

2. 5-Amino-2-oxopentanoate:2-oxoglutarate aminotransferase, chloroplast, EC 2.6.1.9
   L-Histidinol phosphate + 2-Oxoglutarate <=> 3-(Imidazol-4-yl)-2-oxopropyl phosphate + L-Glutamate  (chloroplast)
   Genes: CBJ30455.1

3. 1-(5-phospho-D-ribosyl)-ATP:diphosphate phospho-alpha-D-ribosyl-transferase
   5-Phospho-alpha-D-ribose 1-diphosphate + ATP => 1-(5-Phosphoribosyl)-ATP + Diphosphate  (cytosol)
   Genes: (CBN80023.1) or (CBN80023.1) or (CBN80023.1)

4. phosphoribosyl-ATP diphosphatase, cytosol
   1-(5-Phosphoribosyl)-ATP + H2O => 1-(5-Phosphoribosyl)-AMP + Diphosphate + H+  (cytosol)
   Genes: CBN78471.1

5. phosphoribosyl-AMP cyclohydrolase, cytosol
   1-(5-Phosphoribosyl)-AMP + H2O => 1-(5-Phosphoribosyl)-5-[(5-phosphoribosylamino)methylideneamino]imidazole-4-carboxamide  (cytosol)
   Genes: CBN78471.1

6. 1-(5-phosphoribosyl)-5-[(5-phosphoribosylamino)methylideneamino]imidazole-4-carboxamide isomerase, cytosol
   1-(5-Phosphoribosyl)-5-[(5-phosphoribosylamino)methylideneamino]imidazole-4-carboxamide => 5-[(5-phospho-1-deoxyribulos-1-ylamino)methylideneamino]-1-(5-phosphoribosyl)imidazole-4-carboxamide  (cytosol)
   Genes: (CBN77623.1) or (CBJ26916.1)

7. imizadole glycerol phosphate synthase, cytosol
   5-[(5-phospho-1-deoxyribulos-1-ylamino)methylideneamino]-1-(5-phosphoribosyl)imidazole-4-carboxamide + L-Glutamine => D-erythro-1-(Imidazol-4-yl)glycerol 3-phosphate + 5-Amino-1-(5-Phospho-D-ribosyl)imidazole-4-carboxamide + L-Glutamate + H+  (cytosol)
   Genes: CBN77623.1

8. imidazoleglycerol-phosphate dehydratase, cytosol
   D-erythro-1-(Imidazol-4-yl)glycerol 3-phosphate => 3-(Imidazol-4-yl)-2-oxopropyl phosphate + H2O  (cytosol)
   Genes: CBJ26016.1

9. histidinol dehydrogenase, cytosol, EC 1.1.1.23
   L-Histidinol + 2 Nicotinamide adenine dinucleotide + H2O => L-Histidine + 2 Nicotinamide adenine dinucleotide - reduced + 4 H+  (cytosol)
   Genes: CBJ48793.1

10. histidine decarboxylase, EC 4.1.1.22, 4.1.1.28
   L-Histidine + 2 H+ => Histamine + CO2  (cytosol)
   Genes: CBJ48808.1

11. histidine---tRNA ligase
   ATP + L-Histidine + tRNA(His) => AMP + Diphosphate + L-Histidyl-tRNA(His) + H+  (cytosol)
   Genes: CBJ27242.1

12. Histidine-tRNA aminoacylhydrolase
   L-Histidyl-tRNA(His) + H2O => L-Histidine + tRNA(His)  (cytosol)
   Genes: (CBJ32052.1 and CBJ32054.1) or (CBN77896.1)

13. histidinol dehydrogenase, chloroplast, EC 1.1.1.23
   L-Histidinol + 2 Nicotinamide adenine dinucleotide + H2O => L-Histidine + 2 Nicotinamide adenine dinucleotide - reduced + 3 H+  (chloroplast)
   Genes: CBJ48793.1

14. phosphoribosyl-ATP diphosphatase, chloroplast, EC 3.6.1.31
   1-(5-Phosphoribosyl)-ATP + H2O => 1-(5-Phosphoribosyl)-AMP + Diphosphate + 4 H+  (chloroplast)
   Genes: CBN78471.1

15. phosphoribosyl-AMP cyclohydrolase, chloroplast, EC 3.5.4.19
   1-(5-Phosphoribosyl)-AMP + H2O => 1-(5-Phosphoribosyl)-5-[(5-phosphoribosylamino)methylideneamino]imidazole-4-carboxamide  (chloroplast)
   Genes: CBN78471.1

16. 1-(5-phosphoribosyl)-5-[(5-phosphoribosylamino)methylideneamino]imidazole-4-carboxamide isomerase, chloroplast, EC 5.3.1.16
   1-(5-Phosphoribosyl)-5-[(5-phosphoribosylamino)methylideneamino]imidazole-4-carboxamide => 5-[(5-phospho-1-deoxyribulos-1-ylamino)methylideneamino]-1-(5-phosphoribosyl)imidazole-4-carboxamide  (chloroplast)
   Genes: (CBN77623.1) or (CBJ26916.1)

17. imizadole glycerol phosphate synthase, chloroplast, EC 2.4.2.-, 4.1.3.-, 4.3.2.
   5-[(5-phospho-1-deoxyribulos-1-ylamino)methylideneamino]-1-(5-phosphoribosyl)imidazole-4-carboxamide + L-Glutamine => D-erythro-1-(Imidazol-4-yl)glycerol 3-phosphate + 5-Amino-1-(5-Phospho-D-ribosyl)imidazole-4-carboxamide + L-Glutamate + H+  (chloroplast)
   Genes: CBN77623.1

18. imidazoleglycerol-phosphate dehydratase, chloroplast, EC 4.2.1.19
   D-erythro-1-(Imidazol-4-yl)glycerol 3-phosphate => 3-(Imidazol-4-yl)-2-oxopropyl phosphate + H2O  (chloroplast)
   Genes: CBJ26016.1